. (ModelSEED/MicrobiomeNotebooks): methanofuran biosynthesis
Organism: Dorea formicigenerans ATCC 27755
6 reactions.
The model file names no subsystems; reactions are grouped by the subsystem or pathway that their identifiers have in BiGG, VMH, KEGG or MetaCyc, so a group may be only a fragment of its pathway.

- 2 Glyceraldehyde3-phosphate → (4-formyl-2-furyl)methyl phosphate + 2 H2O + Phosphate in the cytosol. rxn43971_c0 (EC 4.2.3.153), no gene assigned.
- L-Alanine + (4-formyl-2-furyl)methyl phosphate → 2-methylamine-furan phosphate + Pyruvate in the cytosol. rxn47122_c0 (EC 2.6.1.108), no gene assigned.
- ATP + H+ + 2-methylamine-furan phosphate → 5-(aminomethyl)-3-furanmethanol diphosphate + ADP in the cytosol. rxn48557_c0 (EC 2.7.4.31), no gene assigned.
- (2S)-2-azaniumyl-5-{[2-(4-hydroxyphenyl)ethyl]amino}-5-oxopentanoate + 5-(aminomethyl)-3-furanmethanol diphosphate → PPi + H+ + (2S)-2-azaniumyl-5-{[2-(4-{[5-(azaniumylmethyl)furan-3-yl]methoxy}phenyl)ethyl]amino}-5-oxopentanoate in the cytosol. rxn41725_c0 (EC 2.5.1.131), no gene assigned.
- (2S)-2-azaniumyl-5-{[2-(4-{[5-(azaniumylmethyl)furan-3-yl]methoxy}phenyl)ethyl]amino}-5-oxopentanoate + 2 L-Glutamate → 2 H2O + methanofuran b in the cytosol. rxn42902_c0, no gene assigned.
- ATP + L-Glutamate + Tyramine → (2S)-2-azaniumyl-5-{[2-(4-hydroxyphenyl)ethyl]amino}-5-oxopentanoate + ADP + Phosphate + H+ in the cytosol. rxn47516_c0 (EC 6.3.4.24), no gene assigned.